Fatty acid biosynthesis in an organism or community that the file does not name
Subsystem of iNmo686_input (zoey-rw/soil_microbe_GEMs), a genome-scale metabolic model of an organism or community that the file does not name. It holds 36 reactions and 17 genes.
The model file names no subsystems; reactions are grouped by the subsystem or pathway that their identifiers have in BiGG, VMH, KEGG or MetaCyc, so a group may be only a fragment of its pathway.

1. Acetyl-CoA:carbon-dioxide ligase (ADP-forming), EC 6.4.1.2
   ATP + Acetyl-CoA + H2CO3 ⇌ ADP + Phosphate + H+ + Malonyl-CoA  (cytosol)
   Genes: NITMOv2_RS09415 and NITMOv2_RS06625

2. malonyl-ACP:[acyl-carrier-protein] transferase, EC 2.3.1.39, 2.3.1.85, 2.3.1.86
   H+ + Malonyl-CoA + ACP ⇌ CoA + Malonyl-acyl-carrierprotein-  (cytosol)
   Genes: NITMOv2_RS03040

3. Octanoyl-[acyl-carrier protein]:malonyl-[acyl-carrier-protein], EC 2.3.1.179, 2.3.1.180, 2.3.1.41
   Octanoyl-ACP + Malonyl-acyl-carrierprotein- → CO2 + 3-oxodecanoyl-acp + ACP  (cytosol)
   Genes: ((NITMOv2_RS03035 or NITMOv2_RS03290) and (NITMOv2_RS03055 or NITMOv2_RS02370 or NITMOv2_RS08560)) or NITMOv2_RS20515

4. (3R)-3-Hydroxydecanoyl-[acyl-carrier-protein]:NADP+ oxidoreductase, EC 1.1.1.100, 2.3.1.85, 2.3.1.86
   NADPH + H+ + 3-oxodecanoyl-acp → NADP + (R)-3-Hydroxydecanoyl-[acyl-carrier protein]  (cytosol)
   Genes: NITMOv2_RS09220 or NITMOv2_RS03045 or NITMOv2_RS01700 or NITMOv2_RS00090 or NITMOv2_RS09545

5. (3R)-3-Hydroxybutanoyl-[acyl-carrier-protein] hydro-lyase, EC 2.3.1.85, 2.3.1.86, 4.2.1.58
   (R)-3-Hydroxydecanoyl-[acyl-carrier protein] ⇌ H2O + H+ + (2E)-Decenoyl-[acp]  (cytosol)
   Genes: NITMOv2_RS16240

6. Decanoyl-[acyl-carrier protein]:malonyl-CoA, EC 1.3.1.9, 2.3.1.86
   NADH + 2 H+ + (2E)-Decenoyl-[acp] → NAD + Decanoyl-ACP  (cytosol)
   Genes: NITMOv2_RS01025

7. Decanoyl-[acyl-carrier protein]:malonyl-[acyl-carrier-protein], EC 2.3.1.179, 2.3.1.180, 2.3.1.41
   Decanoyl-ACP + Malonyl-acyl-carrierprotein- → CO2 + 3-oxododecanoyl-acp + ACP  (cytosol)
   Genes: ((NITMOv2_RS03035 or NITMOv2_RS03290) and (NITMOv2_RS03055 or NITMOv2_RS02370 or NITMOv2_RS08560)) or NITMOv2_RS20515

8. (3R)-3-Hydroxydodecanoyl-[acyl-carrier-protein]:NADP+ oxidoreductase, EC 1.1.1.100, 2.3.1.85, 2.3.1.86
   NADP + D-3-Hydroxydodecanoyl-[acp] ⇌ NADPH + 3-oxododecanoyl-acp  (cytosol)
   Genes: NITMOv2_RS09545 or NITMOv2_RS00090 or NITMOv2_RS01700 or NITMOv2_RS09220 or NITMOv2_RS03045

9. acetyl-CoA:[acyl-carrier-protein] S-acetyltransferase, EC 2.3.1.179, 2.3.1.180, 2.3.1.38
   Acetyl-CoA + ACP ⇌ CoA + Acetyl-ACP  (cytosol)
   Genes: (NITMOv2_RS03055 or NITMOv2_RS02370 or NITMOv2_RS08560) and (NITMOv2_RS03290 or NITMOv2_RS03035)

10. Acyl-[acyl-carrier-protein]:malonyl-[acyl-carrier-protein], EC 2.3.1.179, 2.3.1.180, 2.3.1.41
   Malonyl-acyl-carrierprotein- + Acetyl-ACP → CO2 + Acetoacetyl-ACP + ACP  (cytosol)
   Genes: ((NITMOv2_RS03290 or NITMOv2_RS03035) and (NITMOv2_RS02370 or NITMOv2_RS08560 or NITMOv2_RS03055)) or NITMOv2_RS20515

11. (3R)-3-Hydroxybutanoyl-[acyl-carrier protein]:NADP+ oxidoreductase, EC 1.1.1.100, 2.3.1.85, 2.3.1.86
   NADP + (R)-3-Hydroxybutanoyl-[acyl-carrier protein] ⇌ NADPH + Acetoacetyl-ACP  (cytosol)
   Genes: NITMOv2_RS01700 or NITMOv2_RS00090 or NITMOv2_RS09545 or NITMOv2_RS09220 or NITMOv2_RS03045

12. fatty-acyl-ACP hydrolase, EC 3.1.2.-, 3.1.2.14
   H2O + Decanoyl-ACP → H+ + Decanoate + ACP  (cytosol)
   Genes: NITMOv2_RS21230

13. Tetradecanoyl-[acyl-carrier protein]:malonyl-[acyl-carrier-protein], EC 2.3.1.179, 2.3.1.180, 2.3.1.41
   Myristoyl-ACP + Malonyl-acyl-carrierprotein- → CO2 + 3-oxohexadecanoyl-acp + ACP  (cytosol)
   Genes: ((NITMOv2_RS03290 or NITMOv2_RS03035) and (NITMOv2_RS03055 or NITMOv2_RS02370 or NITMOv2_RS08560)) or NITMOv2_RS20515

14. (3R)-3-Hydroxypalmitoyl-[acyl-carrier-protein]:NADP+ oxidoreductase, EC 1.1.1.100, 2.3.1.85, 2.3.1.86
   NADP + R-3-hydroxypalmitoyl-acyl-carrierprotein- ⇌ NADPH + 3-oxohexadecanoyl-acp  (cytosol)
   Genes: NITMOv2_RS09220 or NITMOv2_RS03045 or NITMOv2_RS09545 or NITMOv2_RS01700 or NITMOv2_RS00090

15. dodecanoyl-[acyl-carrier-protein]:malonyl-[acyl-carrier-protein], EC 2.3.1.179, 2.3.1.180, 2.3.1.41
   Dodecanoyl-ACP + Malonyl-acyl-carrierprotein- → CO2 + 3-oxotetradecanoyl-acp + ACP  (cytosol)
   Genes: ((NITMOv2_RS03035 or NITMOv2_RS03290) and (NITMOv2_RS02370 or NITMOv2_RS08560 or NITMOv2_RS03055)) or NITMOv2_RS20515

16. (3R)-3-Hydroxytetradecanoyl-[acyl-carrier-protein]:NADP+, EC 1.1.1.100, 2.3.1.85, 2.3.1.86
   NADP + HMA ⇌ NADPH + 3-oxotetradecanoyl-acp  (cytosol)
   Genes: NITMOv2_RS03045 or NITMOv2_RS09220 or NITMOv2_RS09545 or NITMOv2_RS01700 or NITMOv2_RS00090

17. butyryl-[acyl-carrier protein]:malonyl-[acyl-carrier-protein], EC 2.3.1.179, 2.3.1.180, 2.3.1.41
   Butyryl-ACP + Malonyl-acyl-carrierprotein- → CO2 + 3-Oxohexanoyl-[acp] + ACP  (cytosol)
   Genes: ((NITMOv2_RS03035 or NITMOv2_RS03290) and (NITMOv2_RS08560 or NITMOv2_RS02370 or NITMOv2_RS03055)) or NITMOv2_RS20515

18. (3R)-3-Hydroxyhexanoyl-[acyl-carrier-protein]:NADP+ oxidoreductase, EC 1.1.1.100, 2.3.1.85, 2.3.1.86
   NADP + D-3-Hydroxyhexanoyl-[acp] ⇌ NADPH + 3-Oxohexanoyl-[acp]  (cytosol)
   Genes: NITMOv2_RS00090 or NITMOv2_RS01700 or NITMOv2_RS09545 or NITMOv2_RS03045 or NITMOv2_RS09220

19. hexanoyl-[acyl-carrier protein]:malonyl-[acyl-carrier-protein], EC 2.3.1.179, 2.3.1.180, 2.3.1.41
   H+ + Hexanoyl-ACP + Malonyl-acyl-carrierprotein- → CO2 + 3-oxooctanoyl-acp + ACP  (cytosol)
   Genes: ((NITMOv2_RS08560 or NITMOv2_RS02370 or NITMOv2_RS03055) and (NITMOv2_RS03035 or NITMOv2_RS03290)) or NITMOv2_RS20515

20. (3R)-3-Hydroxyoctanoyl-[acyl-carrier-protein]:NADP+ oxidoreductase, EC 1.1.1.100, 2.3.1.85, 2.3.1.86
   NADP + (R)-3-Hydroxyoctanoyl-[acyl-carrier protein] ⇌ NADPH + H+ + 3-oxooctanoyl-acp  (cytosol)
   Genes: NITMOv2_RS03045 or NITMOv2_RS09220 or NITMOv2_RS00090 or NITMOv2_RS01700 or NITMOv2_RS09545

21. beta-ketoacyl-ACP synthase (2), EC 2.3.1.180
   Acetyl-CoA + Malonyl-acyl-carrierprotein- → CoA + CO2 + Acetoacetyl-ACP  (cytosol)
   Genes: unknown gene

22. (3R)-3-Hydroxybutanoyl-[acyl-carrier-protein] hydro-lyase, EC 4.2.1.58
   (R)-3-Hydroxybutanoyl-[acyl-carrier protein] ⇌ H2O + But-2-enoyl-[acyl-carrier protein]  (cytosol)
   Genes: NITMOv2_RS16240

23. Butyryl-[acyl-carrier protein]:malonyl-CoA, EC 1.3.1.9, 2.3.1.86
   NADH + 2 H+ + But-2-enoyl-[acyl-carrier protein] → NAD + Butyryl-ACP  (cytosol)
   Genes: NITMOv2_RS01025

24. (3R)-3-Hydroxybutanoyl-[acyl-carrier-protein] hydro-lyase, EC 2.3.1.85, 2.3.1.86, 4.2.1.58
   D-3-Hydroxyhexanoyl-[acp] ⇌ H2O + (2E)-Hexenoyl-[acp]  (cytosol)
   Genes: NITMOv2_RS16240

25. Hexanoyl-[acyl-carrier protein]:malonyl-CoA, EC 1.3.1.9, 2.3.1.86
   NADH + H+ + (2E)-Hexenoyl-[acp] → NAD + Hexanoyl-ACP  (cytosol)
   Genes: NITMOv2_RS01025

26. (3R)-3-Hydroxybutanoyl-[acyl-carrier-protein] hydro-lyase, EC 2.3.1.85, 2.3.1.86, 4.2.1.58
   D-3-Hydroxydodecanoyl-[acp] ⇌ H2O + (2E)-Dodecenoyl-[acp]  (cytosol)
   Genes: NITMOv2_RS16240

27. Dodecanoyl-[acyl-carrier protein]:malonyl-CoA, EC 1.3.1.9, 2.3.1.86
   NADH + 2 H+ + (2E)-Dodecenoyl-[acp] → NAD + Dodecanoyl-ACP  (cytosol)
   Genes: NITMOv2_RS01025

28. Dodecanoyl-[acyl-carrier-protein] hydrolase, EC 3.1.2.14, 3.1.2.21
   H2O + Dodecanoyl-ACP → H+ + ddca + ACP  (cytosol)
   Genes: NITMOv2_RS21230

29. (3R)-3-Hydroxypalmitoyl-[acyl-carrier-protein] hydro-lyase, EC 2.3.1.85, 2.3.1.86, 4.2.1.61
   R-3-hydroxypalmitoyl-acyl-carrierprotein- ⇌ H2O + (2E)-Hexadecenoyl-[acp]  (cytosol)
   Genes: NITMOv2_RS16240

30. Hexadecanoyl-[acyl-carrier protein]:malonyl-CoA, EC 1.3.1.9, 2.3.1.86
   NADH + H+ + (2E)-Hexadecenoyl-[acp] → NAD + hexadecanoyl-acp  (cytosol)
   Genes: NITMOv2_RS01025

31. (3R)-3-Hydroxybutanoyl-[acyl-carrier-protein] hydro-lyase, EC 2.3.1.85, 2.3.1.86, 4.2.1.58
   (R)-3-Hydroxyoctanoyl-[acyl-carrier protein] ⇌ H2O + (2E)-Octenoyl-[acp]  (cytosol)
   Genes: NITMOv2_RS16240

32. Octanoyl-[acyl-carrier protein]:malonyl-CoA, EC 1.3.1.9, 2.3.1.86
   NADH + H+ + (2E)-Octenoyl-[acp] → NAD + Octanoyl-ACP  (cytosol)
   Genes: NITMOv2_RS01025

33. fatty-acyl-ACP hydrolase, EC 3.1.2.-, 3.1.2.14
   H2O + Octanoyl-ACP → H+ + octanoate + ACP  (cytosol)
   Genes: NITMOv2_RS21230

34. (3R)-3-Hydroxypalmitoyl-[acyl-carrier-protein] hydro-lyase, EC 2.3.1.85, 2.3.1.86, 4.2.1.59
   HMA ⇌ H2O + (2E)-Tetradecenoyl-[acp]  (cytosol)
   Genes: NITMOv2_RS16240

35. Tetradecanoyl-[acyl-carrier protein]:malonyl-CoA, EC 1.3.1.9, 2.3.1.86
   NADH + 2 H+ + (2E)-Tetradecenoyl-[acp] → NAD + Myristoyl-ACP  (cytosol)
   Genes: NITMOv2_RS01025

36. fatty-acyl-ACP hydrolase, EC 3.1.2.14
   H2O + Myristoyl-ACP → H+ + Myristic acid + ACP  (cytosol)
   Genes: NITMOv2_RS21230

Genes: NITMOv2_RS09415, NITMOv2_RS06625, NITMOv2_RS01025, NITMOv2_RS16240, NITMOv2_RS09220, NITMOv2_RS03045, NITMOv2_RS09545, NITMOv2_RS01700, NITMOv2_RS00090, NITMOv2_RS03035, NITMOv2_RS03290, NITMOv2_RS03055, NITMOv2_RS02370, NITMOv2_RS08560, NITMOv2_RS20515, NITMOv2_RS03040, NITMOv2_RS21230